AGORA2 Shigella flexneri 1485 80: Methionine and cysteine metabolism
Organism: Shigella flexneri 1485 80
19 reactions and 19 genes.

1. Methyltransferase (5MTHCYST), EC 2.1.1.-
   5 Methyltetrahydropteroyltri L glutamate + S-Adenosyl-L-homocysteine + H+ ⇌ S-Adenosyl-L-methionine + Tetrahydropteroyltri L glutamate  (cytosol)
   Genes: SF148580_RS21460

2. S-adenosylhomocysteine nucleosidase reversible (AHCYSNS_r), EC 3.2.2.9
   S-Adenosyl-L-homocysteine + H2O ⇌ Adenine + S-Ribosyl-L-homocysteine  (cytosol)
   Genes: SF148580_RS01675 and SF148580_RS01675

3. S-ribosylhomocysteine cleavage enzyme (RHCCE), EC 4.4.1.21
   S-Ribosyl-L-homocysteine → 4,5-dihydroxy-2,3-pentanedione + L-homocysteine  (cytosol)
   Genes: SF148580_RS18755

4. Cystathionine Beta-Synthase (CYSTS), EC 4.2.1.22
   L-homocysteine + L-serine → L-cystathionine + H2O  (cytosol)
   Genes: 766155.3.2894_5.peg or 766155.3.2901_7.peg

5. cystathionine b-lyase (CYSTL), EC 4.4.1.8
   L-cystathionine + H2O → L-homocysteine + Ammonium + Pyruvate  (cytosol)
   Genes: 766155.3.3526_18.peg

6. Methionine Synthase (METS), EC 2.1.1.13
   5-Methyltetrahydrofolate + L-homocysteine → H+ + L-methionine + 5,6,7,8-Tetrahydrofolate  (cytosol)
   Genes: 766155.3.3889.peg

7. Methionine Adenosyltransferase (METAT), EC 2.5.1.6
   ATP + H2O + L-methionine → S-Adenosyl-L-methionine + phosphate + Diphosphate  (cytosol)
   Genes: SF148580_RS17560

8. L-methionine-S-oxide reductase, reversible (METSOXR1r), EC 1.8.4.13, 1.8.4.14
   L-Methionine Sulfoxide + Reduced thioredoxin ⇌ H2O + L-methionine + Oxidized thioredoxin  (cytosol)
   Genes: SF148580_RS25380

9. cysteine synthase (Thiosulfate) (CYSS3r), EC 2.5.1.47
   O-Acetyl-L-serine + Reduced thioredoxin + thiosulfate(2-) ⇌ Acetate + L-cysteine + H+ + Sulfite + Oxidized thioredoxin  (cytosol)
   Genes: SF148580_RS14720

10. Cysteine Desulfhydrase (CYSDS), EC 4.4.1.1
   L-cysteine + H2O → Hydrogen sulfide + Ammonium + Pyruvate  (cytosol)
   Genes: SF148580_RS17810

11. cysteine synthase (CYSS), EC 2.5.1.47
   O-Acetyl-L-serine + Hydrogen sulfide → Acetate + L-cysteine + H+  (cytosol)
   Genes: 766155.3.2894_5.peg or 766155.3.2901_7.peg

12. O-Acetyl-L-homoserine succinate-lyase (adding cysteine) (METB1), EC 2.5.1.48
   O-Acetyl-L-homoserine + L-cysteine → Acetate + L-cystathionine + H+  (cytosol)
   Genes: 766155.3.4108.peg

13. O-succinylhomoserine lyase reversible (SHSL1r), EC 4.2.99.9
   L-cysteine + O-Succinyl-L-homoserine ⇌ L-cystathionine + H+ + Succinate  (cytosol)
   Genes: SF148580_RS20800

14. O-succinylhomoserine lyase (elimination), reversible (SHSL4r), EC 4.2.99.9
   H2O + O-Succinyl-L-homoserine ⇌ 2-Oxobutanoate + H+ + Ammonium + Succinate  (cytosol)
   Genes: SF148580_RS20800

15. 5 methyltetrahydropteroyltriglutamate homocysteine S methyltransferase (MTHPTGHM), EC 2.1.1.14
   5 Methyltetrahydropteroyltri L glutamate + L-homocysteine → L-methionine + Tetrahydropteroyltri L glutamate  (cytosol)
   Genes: 766155.3.4234_18.peg

16. homoserine O-succinyltransferase (HSST), EC 2.3.1.46
   L-homoserine + Succinyl-CoA → CoA + O-Succinyl-L-homoserine  (cytosol)
   Genes: 766155.3.3882.peg

17. RE3009C
   Phosphoadenosine phosphosulfate + Reduced thioredoxin → 2 H+ + adenosine 3,5-bismonophosphate(4-) + Sulfite + Oxidized thioredoxin  (cytosol)
   Genes: SF148580_RS16145 and unknown gene

18. Serine acetyltransferase (EC 2.3.1.30) (SERATi)
   Acetyl-CoA + L-serine → O-Acetyl-L-serine + CoA  (cytosol)
   Genes: 766155.3.4495_1.peg

19. L-Serine Ammonia-Lyase Ec:4.3.1.17 (r0060)
   L-serine → Ammonium + Pyruvate  (cytosol)
   Genes: (SF148580_RS08530 or SF148580_RS17935) and (SF148580_RS17935 or SF148580_RS08530)